Model Exported from COBRA Toolbox (emilpaulitz/PCM): Water-water cycle (part 30 of 43)
Organism: an organism or community that the file does not name
1219 reactions and 68 genes.

921. photosystem II (PSII_h_EXP_421), EC 1.10.3.9
   2 H2O, water [chloroplast] + 4 H+, proton [chloroplast] + 4 Photon [chloroplast] + 2 Plastoquinone-9 [chloroplast] + 0.00586738 prot_G00210 [chloroplast] + 0.00847227 prot_G00221 [chloroplast] + 0.0043989 prot_G00256 [chloroplast] + 0.00851752 prot_G00338 [chloroplast] + 0.00354605 prot_G00504 [chloroplast] + 0.00411388 prot_G00621 [chloroplast] + 0.00334461 prot_G00713 [chloroplast] + 0.0106049 prot_G00799 [chloroplast] + 0.00721216 prot_G01132 [chloroplast] + 0.0033811 prot_G01571 [chloroplast] + 0.0118793 prot_G01573 [chloroplast] + 0.0254697 prot_G01602 [chloroplast] + 0.00330264 prot_G01630 [chloroplast] + 0.0112498 prot_G01666 [chloroplast] + 0.0170967 prot_G01700 [chloroplast] + 0.00150243 prot_P56781 [chloroplast] + 0.0025454 prot_P56782 [chloroplast] + 0.00239724 prot_P56790 [chloroplast] + 0.00163125 prot_P60129 [chloroplast] + 0.00139477 prot_P61839 [chloroplast] + 0.00161446 prot_P62095 [chloroplast] + 0.00152104 prot_P62100 [chloroplast] + 0.00138054 prot_P62109 [chloroplast] + 0.00172321 prot_P62113 [chloroplast] => O2, oxygen [chloroplast] + 4 H+, proton [thylakoidLumen] + 2 Plastoquinol-9 [chloroplast]
   Genes: ATIshikawa_CG10200 and ATIshikawa_CG10250 and ATIshikawa_CG10300 and ATIshikawa_CG11170 and ATIshikawa_CG11180 and ATIshikawa_CG11470 and ATIshikawa_1G15610 and ATIshikawa_1G42930 and ATIshikawa_1G60460 and ATIshikawa_1G71010 and ATIshikawa_2G14360 and ATIshikawa_2G29790 and ATIshikawa_3G30240 and ATIshikawa_3G46160 and ATIshikawa_4G28850 and AtCg00070 and AtCg00080 and AtCg00220 and AtCg00300 and AtCg00550 and AtCg00560 and AtCg00570 and AtCg00690 and AtCg00700

922. photosystem II (PSII_h_EXP_422), EC 1.10.3.9
   2 H2O, water [chloroplast] + 4 H+, proton [chloroplast] + 4 Photon [chloroplast] + 2 Plastoquinone-9 [chloroplast] + 0.00586738 prot_G00210 [chloroplast] + 0.00847227 prot_G00221 [chloroplast] + 0.0043989 prot_G00256 [chloroplast] + 0.00851752 prot_G00338 [chloroplast] + 0.00354605 prot_G00504 [chloroplast] + 0.00411388 prot_G00621 [chloroplast] + 0.00334461 prot_G00713 [chloroplast] + 0.0106049 prot_G00799 [chloroplast] + 0.00721216 prot_G01132 [chloroplast] + 0.0033811 prot_G01624 [chloroplast] + 0.00330264 prot_G01630 [chloroplast] + 0.0170967 prot_G01661 [chloroplast] + 0.0112498 prot_G01666 [chloroplast] + 0.0118793 prot_G01703 [chloroplast] + 0.0254697 prot_G01707 [chloroplast] + 0.00150243 prot_P56781 [chloroplast] + 0.0025454 prot_P56782 [chloroplast] + 0.00239724 prot_P56790 [chloroplast] + 0.00163125 prot_P60129 [chloroplast] + 0.00139477 prot_P61839 [chloroplast] + 0.00161446 prot_P62095 [chloroplast] + 0.00152104 prot_P62100 [chloroplast] + 0.00138054 prot_P62109 [chloroplast] + 0.00172321 prot_P62113 [chloroplast] => O2, oxygen [chloroplast] + 4 H+, proton [thylakoidLumen] + 2 Plastoquinol-9 [chloroplast]
   Genes: ATIshikawa_CG10140 and ATIshikawa_CG10200 and ATIshikawa_CG10510 and ATIshikawa_CG11170 and ATIshikawa_CG11190 and ATIshikawa_CG11340 and ATIshikawa_1G15610 and ATIshikawa_1G42930 and ATIshikawa_1G60460 and ATIshikawa_1G71010 and ATIshikawa_2G14360 and ATIshikawa_2G29790 and ATIshikawa_3G30240 and ATIshikawa_3G46160 and ATIshikawa_4G28850 and AtCg00070 and AtCg00080 and AtCg00220 and AtCg00300 and AtCg00550 and AtCg00560 and AtCg00570 and AtCg00690 and AtCg00700

923. photosystem II (PSII_h_EXP_423), EC 1.10.3.9
   2 H2O, water [chloroplast] + 4 H+, proton [chloroplast] + 4 Photon [chloroplast] + 2 Plastoquinone-9 [chloroplast] + 0.00586738 prot_G00210 [chloroplast] + 0.00847227 prot_G00221 [chloroplast] + 0.0043989 prot_G00256 [chloroplast] + 0.00851752 prot_G00338 [chloroplast] + 0.00354605 prot_G00504 [chloroplast] + 0.00411388 prot_G00621 [chloroplast] + 0.00334461 prot_G00713 [chloroplast] + 0.0106049 prot_G00799 [chloroplast] + 0.00721216 prot_G01132 [chloroplast] + 0.00330264 prot_G01630 [chloroplast] + 0.0112498 prot_G01666 [chloroplast] + 0.0170967 prot_G01700 [chloroplast] + 0.0118793 prot_G01703 [chloroplast] + 0.0033811 prot_G01706 [chloroplast] + 0.0254697 prot_G01707 [chloroplast] + 0.00150243 prot_P56781 [chloroplast] + 0.0025454 prot_P56782 [chloroplast] + 0.00239724 prot_P56790 [chloroplast] + 0.00163125 prot_P60129 [chloroplast] + 0.00139477 prot_P61839 [chloroplast] + 0.00161446 prot_P62095 [chloroplast] + 0.00152104 prot_P62100 [chloroplast] + 0.00138054 prot_P62109 [chloroplast] + 0.00172321 prot_P62113 [chloroplast] => O2, oxygen [chloroplast] + 4 H+, proton [thylakoidLumen] + 2 Plastoquinol-9 [chloroplast]
   Genes: ATIshikawa_CG10140 and ATIshikawa_CG10200 and ATIshikawa_CG10510 and ATIshikawa_CG11170 and ATIshikawa_CG11180 and ATIshikawa_CG11350 and ATIshikawa_1G15610 and ATIshikawa_1G42930 and ATIshikawa_1G60460 and ATIshikawa_1G71010 and ATIshikawa_2G14360 and ATIshikawa_2G29790 and ATIshikawa_3G30240 and ATIshikawa_3G46160 and ATIshikawa_4G28850 and AtCg00070 and AtCg00080 and AtCg00220 and AtCg00300 and AtCg00550 and AtCg00560 and AtCg00570 and AtCg00690 and AtCg00700

924. photosystem II (PSII_h_EXP_424), EC 1.10.3.9
   2 H2O, water [chloroplast] + 4 H+, proton [chloroplast] + 4 Photon [chloroplast] + 2 Plastoquinone-9 [chloroplast] + 0.00586738 prot_G00210 [chloroplast] + 0.00847227 prot_G00221 [chloroplast] + 0.0043989 prot_G00256 [chloroplast] + 0.00851752 prot_G00338 [chloroplast] + 0.00354605 prot_G00504 [chloroplast] + 0.00411388 prot_G00621 [chloroplast] + 0.00334461 prot_G00713 [chloroplast] + 0.0106049 prot_G00799 [chloroplast] + 0.00721216 prot_G01132 [chloroplast] + 0.0118793 prot_G01577 [chloroplast] + 0.0033811 prot_G01624 [chloroplast] + 0.00330264 prot_G01630 [chloroplast] + 0.0254697 prot_G01643 [chloroplast] + 0.0170967 prot_G01661 [chloroplast] + 0.0112498 prot_G01666 [chloroplast] + 0.00150243 prot_P56781 [chloroplast] + 0.0025454 prot_P56782 [chloroplast] + 0.00239724 prot_P56790 [chloroplast] + 0.00163125 prot_P60129 [chloroplast] + 0.00139477 prot_P61839 [chloroplast] + 0.00161446 prot_P62095 [chloroplast] + 0.00152104 prot_P62100 [chloroplast] + 0.00138054 prot_P62109 [chloroplast] + 0.00172321 prot_P62113 [chloroplast] => O2, oxygen [chloroplast] + 4 H+, proton [thylakoidLumen] + 2 Plastoquinol-9 [chloroplast]
   Genes: ATIshikawa_CG10010 and ATIshikawa_CG10200 and ATIshikawa_CG10640 and ATIshikawa_CG11170 and ATIshikawa_CG11190 and ATIshikawa_CG11340 and ATIshikawa_1G15610 and ATIshikawa_1G42930 and ATIshikawa_1G60460 and ATIshikawa_1G71010 and ATIshikawa_2G14360 and ATIshikawa_2G29790 and ATIshikawa_3G30240 and ATIshikawa_3G46160 and ATIshikawa_4G28850 and AtCg00070 and AtCg00080 and AtCg00220 and AtCg00300 and AtCg00550 and AtCg00560 and AtCg00570 and AtCg00690 and AtCg00700

925. photosystem II (PSII_h_EXP_425), EC 1.10.3.9
   2 H2O, water [chloroplast] + 4 H+, proton [chloroplast] + 4 Photon [chloroplast] + 2 Plastoquinone-9 [chloroplast] + 0.00586738 prot_G00210 [chloroplast] + 0.00847227 prot_G00221 [chloroplast] + 0.0043989 prot_G00256 [chloroplast] + 0.00851752 prot_G00338 [chloroplast] + 0.00354605 prot_G00504 [chloroplast] + 0.00411388 prot_G00621 [chloroplast] + 0.00334461 prot_G00713 [chloroplast] + 0.0106049 prot_G00799 [chloroplast] + 0.00721216 prot_G01132 [chloroplast] + 0.0118793 prot_G01577 [chloroplast] + 0.00330264 prot_G01630 [chloroplast] + 0.0254697 prot_G01643 [chloroplast] + 0.0112498 prot_G01666 [chloroplast] + 0.0170967 prot_G01700 [chloroplast] + 0.0033811 prot_G01706 [chloroplast] + 0.00150243 prot_P56781 [chloroplast] + 0.0025454 prot_P56782 [chloroplast] + 0.00239724 prot_P56790 [chloroplast] + 0.00163125 prot_P60129 [chloroplast] + 0.00139477 prot_P61839 [chloroplast] + 0.00161446 prot_P62095 [chloroplast] + 0.00152104 prot_P62100 [chloroplast] + 0.00138054 prot_P62109 [chloroplast] + 0.00172321 prot_P62113 [chloroplast] => O2, oxygen [chloroplast] + 4 H+, proton [thylakoidLumen] + 2 Plastoquinol-9 [chloroplast]
   Genes: ATIshikawa_CG10010 and ATIshikawa_CG10200 and ATIshikawa_CG10640 and ATIshikawa_CG11170 and ATIshikawa_CG11180 and ATIshikawa_CG11350 and ATIshikawa_1G15610 and ATIshikawa_1G42930 and ATIshikawa_1G60460 and ATIshikawa_1G71010 and ATIshikawa_2G14360 and ATIshikawa_2G29790 and ATIshikawa_3G30240 and ATIshikawa_3G46160 and ATIshikawa_4G28850 and AtCg00070 and AtCg00080 and AtCg00220 and AtCg00300 and AtCg00550 and AtCg00560 and AtCg00570 and AtCg00690 and AtCg00700

926. photosystem II (PSII_h_EXP_426), EC 1.10.3.9
   2 H2O, water [chloroplast] + 4 H+, proton [chloroplast] + 4 Photon [chloroplast] + 2 Plastoquinone-9 [chloroplast] + 0.00586738 prot_G00210 [chloroplast] + 0.00847227 prot_G00221 [chloroplast] + 0.0043989 prot_G00256 [chloroplast] + 0.00851752 prot_G00338 [chloroplast] + 0.00354605 prot_G00504 [chloroplast] + 0.00411388 prot_G00621 [chloroplast] + 0.00334461 prot_G00713 [chloroplast] + 0.0106049 prot_G00799 [chloroplast] + 0.00721216 prot_G01132 [chloroplast] + 0.0263364 prot_G01553 [chloroplast] + 0.0118793 prot_G01577 [chloroplast] + 0.0033811 prot_G01624 [chloroplast] + 0.00330264 prot_G01630 [chloroplast] + 0.0112498 prot_G01666 [chloroplast] + 0.0170967 prot_G01700 [chloroplast] + 0.00150243 prot_P56781 [chloroplast] + 0.0025454 prot_P56782 [chloroplast] + 0.00239724 prot_P56790 [chloroplast] + 0.00163125 prot_P60129 [chloroplast] + 0.00139477 prot_P61839 [chloroplast] + 0.00161446 prot_P62095 [chloroplast] + 0.00152104 prot_P62100 [chloroplast] + 0.00138054 prot_P62109 [chloroplast] + 0.00172321 prot_P62113 [chloroplast] => O2, oxygen [chloroplast] + 4 H+, proton [thylakoidLumen] + 2 Plastoquinol-9 [chloroplast]
   Genes: ATIshikawa_CG10010 and ATIshikawa_CG10200 and ATIshikawa_CG10790 and ATIshikawa_CG11170 and ATIshikawa_CG11180 and ATIshikawa_CG11190 and ATIshikawa_1G15610 and ATIshikawa_1G42930 and ATIshikawa_1G60460 and ATIshikawa_1G71010 and ATIshikawa_2G14360 and ATIshikawa_2G29790 and ATIshikawa_3G30240 and ATIshikawa_3G46160 and ATIshikawa_4G28850 and AtCg00070 and AtCg00080 and AtCg00220 and AtCg00300 and AtCg00550 and AtCg00560 and AtCg00570 and AtCg00690 and AtCg00700

927. photosystem II (PSII_h_EXP_427), EC 1.10.3.9
   2 H2O, water [chloroplast] + 4 H+, proton [chloroplast] + 4 Photon [chloroplast] + 2 Plastoquinone-9 [chloroplast] + 0.00586738 prot_G00210 [chloroplast] + 0.00847227 prot_G00221 [chloroplast] + 0.0043989 prot_G00256 [chloroplast] + 0.00851752 prot_G00338 [chloroplast] + 0.00354605 prot_G00504 [chloroplast] + 0.00411388 prot_G00621 [chloroplast] + 0.00334461 prot_G00713 [chloroplast] + 0.0106049 prot_G00799 [chloroplast] + 0.00721216 prot_G01132 [chloroplast] + 0.0170967 prot_G01548 [chloroplast] + 0.0118793 prot_G01577 [chloroplast] + 0.0033811 prot_G01624 [chloroplast] + 0.00330264 prot_G01630 [chloroplast] + 0.0112498 prot_G01666 [chloroplast] + 0.0254697 prot_G01707 [chloroplast] + 0.00150243 prot_P56781 [chloroplast] + 0.0025454 prot_P56782 [chloroplast] + 0.00239724 prot_P56790 [chloroplast] + 0.00163125 prot_P60129 [chloroplast] + 0.00139477 prot_P61839 [chloroplast] + 0.00161446 prot_P62095 [chloroplast] + 0.00152104 prot_P62100 [chloroplast] + 0.00138054 prot_P62109 [chloroplast] + 0.00172321 prot_P62113 [chloroplast] => O2, oxygen [chloroplast] + 4 H+, proton [thylakoidLumen] + 2 Plastoquinol-9 [chloroplast]
   Genes: ATIshikawa_CG10010 and ATIshikawa_CG10200 and ATIshikawa_CG10510 and ATIshikawa_CG11170 and ATIshikawa_CG11190 and ATIshikawa_CG11460 and ATIshikawa_1G15610 and ATIshikawa_1G42930 and ATIshikawa_1G60460 and ATIshikawa_1G71010 and ATIshikawa_2G14360 and ATIshikawa_2G29790 and ATIshikawa_3G30240 and ATIshikawa_3G46160 and ATIshikawa_4G28850 and AtCg00070 and AtCg00080 and AtCg00220 and AtCg00300 and AtCg00550 and AtCg00560 and AtCg00570 and AtCg00690 and AtCg00700

928. photosystem II (PSII_h_EXP_428), EC 1.10.3.9
   2 H2O, water [chloroplast] + 4 H+, proton [chloroplast] + 4 Photon [chloroplast] + 2 Plastoquinone-9 [chloroplast] + 0.00586738 prot_G00210 [chloroplast] + 0.00847227 prot_G00221 [chloroplast] + 0.0043989 prot_G00256 [chloroplast] + 0.00851752 prot_G00338 [chloroplast] + 0.00354605 prot_G00504 [chloroplast] + 0.00411388 prot_G00621 [chloroplast] + 0.00334461 prot_G00713 [chloroplast] + 0.0106049 prot_G00799 [chloroplast] + 0.00721216 prot_G01132 [chloroplast] + 0.0033811 prot_G01571 [chloroplast] + 0.0118793 prot_G01577 [chloroplast] + 0.00330264 prot_G01630 [chloroplast] + 0.0112498 prot_G01666 [chloroplast] + 0.0170967 prot_G01700 [chloroplast] + 0.0254697 prot_G01707 [chloroplast] + 0.00150243 prot_P56781 [chloroplast] + 0.0025454 prot_P56782 [chloroplast] + 0.00239724 prot_P56790 [chloroplast] + 0.00163125 prot_P60129 [chloroplast] + 0.00139477 prot_P61839 [chloroplast] + 0.00161446 prot_P62095 [chloroplast] + 0.00152104 prot_P62100 [chloroplast] + 0.00138054 prot_P62109 [chloroplast] + 0.00172321 prot_P62113 [chloroplast] => O2, oxygen [chloroplast] + 4 H+, proton [thylakoidLumen] + 2 Plastoquinol-9 [chloroplast]
   Genes: ATIshikawa_CG10010 and ATIshikawa_CG10200 and ATIshikawa_CG10510 and ATIshikawa_CG11170 and ATIshikawa_CG11180 and ATIshikawa_CG11470 and ATIshikawa_1G15610 and ATIshikawa_1G42930 and ATIshikawa_1G60460 and ATIshikawa_1G71010 and ATIshikawa_2G14360 and ATIshikawa_2G29790 and ATIshikawa_3G30240 and ATIshikawa_3G46160 and ATIshikawa_4G28850 and AtCg00070 and AtCg00080 and AtCg00220 and AtCg00300 and AtCg00550 and AtCg00560 and AtCg00570 and AtCg00690 and AtCg00700

929. photosystem II (PSII_h_EXP_429), EC 1.10.3.9
   2 H2O, water [chloroplast] + 4 H+, proton [chloroplast] + 4 Photon [chloroplast] + 2 Plastoquinone-9 [chloroplast] + 0.00586738 prot_G00210 [chloroplast] + 0.00847227 prot_G00221 [chloroplast] + 0.0043989 prot_G00256 [chloroplast] + 0.00851752 prot_G00338 [chloroplast] + 0.00354605 prot_G00504 [chloroplast] + 0.00411388 prot_G00621 [chloroplast] + 0.00334461 prot_G00713 [chloroplast] + 0.0106049 prot_G00799 [chloroplast] + 0.00721216 prot_G01132 [chloroplast] + 0.0170967 prot_G01548 [chloroplast] + 0.0109669 prot_G01615 [chloroplast] + 0.00330264 prot_G01630 [chloroplast] + 0.0112498 prot_G01666 [chloroplast] + 0.0118793 prot_G01703 [chloroplast] + 0.0033811 prot_G01706 [chloroplast] + 0.00150243 prot_P56781 [chloroplast] + 0.0025454 prot_P56782 [chloroplast] + 0.00239724 prot_P56790 [chloroplast] + 0.00163125 prot_P60129 [chloroplast] + 0.00139477 prot_P61839 [chloroplast] + 0.00161446 prot_P62095 [chloroplast] + 0.00152104 prot_P62100 [chloroplast] + 0.00138054 prot_P62109 [chloroplast] + 0.00172321 prot_P62113 [chloroplast] => O2, oxygen [chloroplast] + 4 H+, proton [thylakoidLumen] + 2 Plastoquinol-9 [chloroplast]
   Genes: ATIshikawa_CG10140 and ATIshikawa_CG10200 and ATIshikawa_CG10210 and ATIshikawa_CG11170 and ATIshikawa_CG11350 and ATIshikawa_CG11460 and ATIshikawa_1G15610 and ATIshikawa_1G42930 and ATIshikawa_1G60460 and ATIshikawa_1G71010 and ATIshikawa_2G14360 and ATIshikawa_2G29790 and ATIshikawa_3G30240 and ATIshikawa_3G46160 and ATIshikawa_4G28850 and AtCg00070 and AtCg00080 and AtCg00220 and AtCg00300 and AtCg00550 and AtCg00560 and AtCg00570 and AtCg00690 and AtCg00700

930. photosystem II (PSII_h_EXP_43), EC 1.10.3.9
   2 H2O, water [chloroplast] + 4 H+, proton [chloroplast] + 4 Photon [chloroplast] + 2 Plastoquinone-9 [chloroplast] + 0.00586738 prot_G00210 [chloroplast] + 0.00847227 prot_G00221 [chloroplast] + 0.0043989 prot_G00256 [chloroplast] + 0.00851752 prot_G00338 [chloroplast] + 0.00354605 prot_G00504 [chloroplast] + 0.00411388 prot_G00621 [chloroplast] + 0.00334461 prot_G00713 [chloroplast] + 0.00721216 prot_G01132 [chloroplast] + 0.0106338 prot_G01526 [chloroplast] + 0.0033811 prot_G01571 [chloroplast] + 0.0118793 prot_G01577 [chloroplast] + 0.00330264 prot_G01630 [chloroplast] + 0.0254697 prot_G01643 [chloroplast] + 0.0170967 prot_G01661 [chloroplast] + 0.0112498 prot_G01666 [chloroplast] + 0.00150243 prot_P56781 [chloroplast] + 0.0025454 prot_P56782 [chloroplast] + 0.00239724 prot_P56790 [chloroplast] + 0.00163125 prot_P60129 [chloroplast] + 0.00139477 prot_P61839 [chloroplast] + 0.00161446 prot_P62095 [chloroplast] + 0.00152104 prot_P62100 [chloroplast] + 0.00138054 prot_P62109 [chloroplast] + 0.00172321 prot_P62113 [chloroplast] => O2, oxygen [chloroplast] + 4 H+, proton [thylakoidLumen] + 2 Plastoquinol-9 [chloroplast]
   Genes: ATIshikawa_CG10010 and ATIshikawa_CG10200 and ATIshikawa_CG10640 and ATIshikawa_CG11170 and ATIshikawa_CG11340 and ATIshikawa_CG11470 and ATIshikawa_1G15610 and ATIshikawa_1G42930 and ATIshikawa_1G60460 and ATIshikawa_1G71010 and ATIshikawa_2G14360 and ATIshikawa_2G29790 and ATIshikawa_3G30240 and ATIshikawa_4G28850 and ATIshikawa_5G64990 and AtCg00070 and AtCg00080 and AtCg00220 and AtCg00300 and AtCg00550 and AtCg00560 and AtCg00570 and AtCg00690 and AtCg00700

931. photosystem II (PSII_h_EXP_430), EC 1.10.3.9
   2 H2O, water [chloroplast] + 4 H+, proton [chloroplast] + 4 Photon [chloroplast] + 2 Plastoquinone-9 [chloroplast] + 0.00586738 prot_G00210 [chloroplast] + 0.00847227 prot_G00221 [chloroplast] + 0.0043989 prot_G00256 [chloroplast] + 0.00851752 prot_G00338 [chloroplast] + 0.00354605 prot_G00504 [chloroplast] + 0.00411388 prot_G00621 [chloroplast] + 0.00334461 prot_G00713 [chloroplast] + 0.0106049 prot_G00799 [chloroplast] + 0.00721216 prot_G01132 [chloroplast] + 0.0033811 prot_G01571 [chloroplast] + 0.0109669 prot_G01615 [chloroplast] + 0.00330264 prot_G01630 [chloroplast] + 0.0170967 prot_G01661 [chloroplast] + 0.0112498 prot_G01666 [chloroplast] + 0.0118793 prot_G01703 [chloroplast] + 0.00150243 prot_P56781 [chloroplast] + 0.0025454 prot_P56782 [chloroplast] + 0.00239724 prot_P56790 [chloroplast] + 0.00163125 prot_P60129 [chloroplast] + 0.00139477 prot_P61839 [chloroplast] + 0.00161446 prot_P62095 [chloroplast] + 0.00152104 prot_P62100 [chloroplast] + 0.00138054 prot_P62109 [chloroplast] + 0.00172321 prot_P62113 [chloroplast] => O2, oxygen [chloroplast] + 4 H+, proton [thylakoidLumen] + 2 Plastoquinol-9 [chloroplast]
   Genes: ATIshikawa_CG10140 and ATIshikawa_CG10200 and ATIshikawa_CG10210 and ATIshikawa_CG11170 and ATIshikawa_CG11340 and ATIshikawa_CG11470 and ATIshikawa_1G15610 and ATIshikawa_1G42930 and ATIshikawa_1G60460 and ATIshikawa_1G71010 and ATIshikawa_2G14360 and ATIshikawa_2G29790 and ATIshikawa_3G30240 and ATIshikawa_3G46160 and ATIshikawa_4G28850 and AtCg00070 and AtCg00080 and AtCg00220 and AtCg00300 and AtCg00550 and AtCg00560 and AtCg00570 and AtCg00690 and AtCg00700

932. photosystem II (PSII_h_EXP_431), EC 1.10.3.9
   2 H2O, water [chloroplast] + 4 H+, proton [chloroplast] + 4 Photon [chloroplast] + 2 Plastoquinone-9 [chloroplast] + 0.00586738 prot_G00210 [chloroplast] + 0.00847227 prot_G00221 [chloroplast] + 0.0043989 prot_G00256 [chloroplast] + 0.00851752 prot_G00338 [chloroplast] + 0.00354605 prot_G00504 [chloroplast] + 0.00411388 prot_G00621 [chloroplast] + 0.00334461 prot_G00713 [chloroplast] + 0.0106049 prot_G00799 [chloroplast] + 0.00721216 prot_G01132 [chloroplast] + 0.0118793 prot_G01573 [chloroplast] + 0.0109669 prot_G01615 [chloroplast] + 0.00330264 prot_G01630 [chloroplast] + 0.0170967 prot_G01661 [chloroplast] + 0.0112498 prot_G01666 [chloroplast] + 0.0033811 prot_G01706 [chloroplast] + 0.00150243 prot_P56781 [chloroplast] + 0.0025454 prot_P56782 [chloroplast] + 0.00239724 prot_P56790 [chloroplast] + 0.00163125 prot_P60129 [chloroplast] + 0.00139477 prot_P61839 [chloroplast] + 0.00161446 prot_P62095 [chloroplast] + 0.00152104 prot_P62100 [chloroplast] + 0.00138054 prot_P62109 [chloroplast] + 0.00172321 prot_P62113 [chloroplast] => O2, oxygen [chloroplast] + 4 H+, proton [thylakoidLumen] + 2 Plastoquinol-9 [chloroplast]
   Genes: ATIshikawa_CG10200 and ATIshikawa_CG10210 and ATIshikawa_CG10250 and ATIshikawa_CG11170 and ATIshikawa_CG11340 and ATIshikawa_CG11350 and ATIshikawa_1G15610 and ATIshikawa_1G42930 and ATIshikawa_1G60460 and ATIshikawa_1G71010 and ATIshikawa_2G14360 and ATIshikawa_2G29790 and ATIshikawa_3G30240 and ATIshikawa_3G46160 and ATIshikawa_4G28850 and AtCg00070 and AtCg00080 and AtCg00220 and AtCg00300 and AtCg00550 and AtCg00560 and AtCg00570 and AtCg00690 and AtCg00700

933. photosystem II (PSII_h_EXP_432), EC 1.10.3.9
   2 H2O, water [chloroplast] + 4 H+, proton [chloroplast] + 4 Photon [chloroplast] + 2 Plastoquinone-9 [chloroplast] + 0.00586738 prot_G00210 [chloroplast] + 0.00847227 prot_G00221 [chloroplast] + 0.0043989 prot_G00256 [chloroplast] + 0.00851752 prot_G00338 [chloroplast] + 0.00354605 prot_G00504 [chloroplast] + 0.00411388 prot_G00621 [chloroplast] + 0.00334461 prot_G00713 [chloroplast] + 0.0106049 prot_G00799 [chloroplast] + 0.00721216 prot_G01132 [chloroplast] + 0.0033811 prot_G01624 [chloroplast] + 0.00330264 prot_G01630 [chloroplast] + 0.0254697 prot_G01643 [chloroplast] + 0.0112498 prot_G01666 [chloroplast] + 0.0170967 prot_G01700 [chloroplast] + 0.0118793 prot_G01703 [chloroplast] + 0.00150243 prot_P56781 [chloroplast] + 0.0025454 prot_P56782 [chloroplast] + 0.00239724 prot_P56790 [chloroplast] + 0.00163125 prot_P60129 [chloroplast] + 0.00139477 prot_P61839 [chloroplast] + 0.00161446 prot_P62095 [chloroplast] + 0.00152104 prot_P62100 [chloroplast] + 0.00138054 prot_P62109 [chloroplast] + 0.00172321 prot_P62113 [chloroplast] => O2, oxygen [chloroplast] + 4 H+, proton [thylakoidLumen] + 2 Plastoquinol-9 [chloroplast]
   Genes: ATIshikawa_CG10140 and ATIshikawa_CG10200 and ATIshikawa_CG10640 and ATIshikawa_CG11170 and ATIshikawa_CG11180 and ATIshikawa_CG11190 and ATIshikawa_1G15610 and ATIshikawa_1G42930 and ATIshikawa_1G60460 and ATIshikawa_1G71010 and ATIshikawa_2G14360 and ATIshikawa_2G29790 and ATIshikawa_3G30240 and ATIshikawa_3G46160 and ATIshikawa_4G28850 and AtCg00070 and AtCg00080 and AtCg00220 and AtCg00300 and AtCg00550 and AtCg00560 and AtCg00570 and AtCg00690 and AtCg00700

934. photosystem II (PSII_h_EXP_433), EC 1.10.3.9
   2 H2O, water [chloroplast] + 4 H+, proton [chloroplast] + 4 Photon [chloroplast] + 2 Plastoquinone-9 [chloroplast] + 0.00586738 prot_G00210 [chloroplast] + 0.00847227 prot_G00221 [chloroplast] + 0.0043989 prot_G00256 [chloroplast] + 0.00851752 prot_G00338 [chloroplast] + 0.00354605 prot_G00504 [chloroplast] + 0.00411388 prot_G00621 [chloroplast] + 0.00334461 prot_G00713 [chloroplast] + 0.0106049 prot_G00799 [chloroplast] + 0.00721216 prot_G01132 [chloroplast] + 0.0170967 prot_G01548 [chloroplast] + 0.0033811 prot_G01571 [chloroplast] + 0.0118793 prot_G01577 [chloroplast] + 0.0109669 prot_G01615 [chloroplast] + 0.00330264 prot_G01630 [chloroplast] + 0.0112498 prot_G01666 [chloroplast] + 0.00150243 prot_P56781 [chloroplast] + 0.0025454 prot_P56782 [chloroplast] + 0.00239724 prot_P56790 [chloroplast] + 0.00163125 prot_P60129 [chloroplast] + 0.00139477 prot_P61839 [chloroplast] + 0.00161446 prot_P62095 [chloroplast] + 0.00152104 prot_P62100 [chloroplast] + 0.00138054 prot_P62109 [chloroplast] + 0.00172321 prot_P62113 [chloroplast] => O2, oxygen [chloroplast] + 4 H+, proton [thylakoidLumen] + 2 Plastoquinol-9 [chloroplast]
   Genes: ATIshikawa_CG10010 and ATIshikawa_CG10200 and ATIshikawa_CG10210 and ATIshikawa_CG11170 and ATIshikawa_CG11460 and ATIshikawa_CG11470 and ATIshikawa_1G15610 and ATIshikawa_1G42930 and ATIshikawa_1G60460 and ATIshikawa_1G71010 and ATIshikawa_2G14360 and ATIshikawa_2G29790 and ATIshikawa_3G30240 and ATIshikawa_3G46160 and ATIshikawa_4G28850 and AtCg00070 and AtCg00080 and AtCg00220 and AtCg00300 and AtCg00550 and AtCg00560 and AtCg00570 and AtCg00690 and AtCg00700

935. photosystem II (PSII_h_EXP_434), EC 1.10.3.9
   2 H2O, water [chloroplast] + 4 H+, proton [chloroplast] + 4 Photon [chloroplast] + 2 Plastoquinone-9 [chloroplast] + 0.00586738 prot_G00210 [chloroplast] + 0.00847227 prot_G00221 [chloroplast] + 0.0043989 prot_G00256 [chloroplast] + 0.00851752 prot_G00338 [chloroplast] + 0.00354605 prot_G00504 [chloroplast] + 0.00411388 prot_G00621 [chloroplast] + 0.00334461 prot_G00713 [chloroplast] + 0.0106049 prot_G00799 [chloroplast] + 0.00721216 prot_G01132 [chloroplast] + 0.0118793 prot_G01577 [chloroplast] + 0.00330264 prot_G01630 [chloroplast] + 0.0254391 prot_G01638 [chloroplast] + 0.0170967 prot_G01661 [chloroplast] + 0.0112498 prot_G01666 [chloroplast] + 0.0033811 prot_G01706 [chloroplast] + 0.00150243 prot_P56781 [chloroplast] + 0.0025454 prot_P56782 [chloroplast] + 0.00239724 prot_P56790 [chloroplast] + 0.00163125 prot_P60129 [chloroplast] + 0.00139477 prot_P61839 [chloroplast] + 0.00161446 prot_P62095 [chloroplast] + 0.00152104 prot_P62100 [chloroplast] + 0.00138054 prot_P62109 [chloroplast] + 0.00172321 prot_P62113 [chloroplast] => O2, oxygen [chloroplast] + 4 H+, proton [thylakoidLumen] + 2 Plastoquinol-9 [chloroplast]
   Genes: ATIshikawa_CG10010 and ATIshikawa_CG10200 and ATIshikawa_CG10440 and ATIshikawa_CG11170 and ATIshikawa_CG11340 and ATIshikawa_CG11350 and ATIshikawa_1G15610 and ATIshikawa_1G42930 and ATIshikawa_1G60460 and ATIshikawa_1G71010 and ATIshikawa_2G14360 and ATIshikawa_2G29790 and ATIshikawa_3G30240 and ATIshikawa_3G46160 and ATIshikawa_4G28850 and AtCg00070 and AtCg00080 and AtCg00220 and AtCg00300 and AtCg00550 and AtCg00560 and AtCg00570 and AtCg00690 and AtCg00700

936. photosystem II (PSII_h_EXP_435), EC 1.10.3.9
   2 H2O, water [chloroplast] + 4 H+, proton [chloroplast] + 4 Photon [chloroplast] + 2 Plastoquinone-9 [chloroplast] + 0.00586738 prot_G00210 [chloroplast] + 0.00847227 prot_G00221 [chloroplast] + 0.0043989 prot_G00256 [chloroplast] + 0.00851752 prot_G00338 [chloroplast] + 0.00354605 prot_G00504 [chloroplast] + 0.00411388 prot_G00621 [chloroplast] + 0.00334461 prot_G00713 [chloroplast] + 0.0106049 prot_G00799 [chloroplast] + 0.00721216 prot_G01132 [chloroplast] + 0.0118793 prot_G01573 [chloroplast] + 0.0033811 prot_G01624 [chloroplast] + 0.00330264 prot_G01630 [chloroplast] + 0.0112498 prot_G01666 [chloroplast] + 0.0170967 prot_G01700 [chloroplast] + 0.0254697 prot_G01707 [chloroplast] + 0.00150243 prot_P56781 [chloroplast] + 0.0025454 prot_P56782 [chloroplast] + 0.00239724 prot_P56790 [chloroplast] + 0.00163125 prot_P60129 [chloroplast] + 0.00139477 prot_P61839 [chloroplast] + 0.00161446 prot_P62095 [chloroplast] + 0.00152104 prot_P62100 [chloroplast] + 0.00138054 prot_P62109 [chloroplast] + 0.00172321 prot_P62113 [chloroplast] => O2, oxygen [chloroplast] + 4 H+, proton [thylakoidLumen] + 2 Plastoquinol-9 [chloroplast]
   Genes: ATIshikawa_CG10200 and ATIshikawa_CG10250 and ATIshikawa_CG10510 and ATIshikawa_CG11170 and ATIshikawa_CG11180 and ATIshikawa_CG11190 and ATIshikawa_1G15610 and ATIshikawa_1G42930 and ATIshikawa_1G60460 and ATIshikawa_1G71010 and ATIshikawa_2G14360 and ATIshikawa_2G29790 and ATIshikawa_3G30240 and ATIshikawa_3G46160 and ATIshikawa_4G28850 and AtCg00070 and AtCg00080 and AtCg00220 and AtCg00300 and AtCg00550 and AtCg00560 and AtCg00570 and AtCg00690 and AtCg00700

937. photosystem II (PSII_h_EXP_436), EC 1.10.3.9
   2 H2O, water [chloroplast] + 4 H+, proton [chloroplast] + 4 Photon [chloroplast] + 2 Plastoquinone-9 [chloroplast] + 0.00586738 prot_G00210 [chloroplast] + 0.00847227 prot_G00221 [chloroplast] + 0.0043989 prot_G00256 [chloroplast] + 0.00851752 prot_G00338 [chloroplast] + 0.00354605 prot_G00504 [chloroplast] + 0.00411388 prot_G00621 [chloroplast] + 0.00334461 prot_G00713 [chloroplast] + 0.0106049 prot_G00799 [chloroplast] + 0.00721216 prot_G01132 [chloroplast] + 0.0254697 prot_G01602 [chloroplast] + 0.00330264 prot_G01630 [chloroplast] + 0.0170967 prot_G01661 [chloroplast] + 0.0112498 prot_G01666 [chloroplast] + 0.0118793 prot_G01703 [chloroplast] + 0.0033811 prot_G01706 [chloroplast] + 0.00150243 prot_P56781 [chloroplast] + 0.0025454 prot_P56782 [chloroplast] + 0.00239724 prot_P56790 [chloroplast] + 0.00163125 prot_P60129 [chloroplast] + 0.00139477 prot_P61839 [chloroplast] + 0.00161446 prot_P62095 [chloroplast] + 0.00152104 prot_P62100 [chloroplast] + 0.00138054 prot_P62109 [chloroplast] + 0.00172321 prot_P62113 [chloroplast] => O2, oxygen [chloroplast] + 4 H+, proton [thylakoidLumen] + 2 Plastoquinol-9 [chloroplast]
   Genes: ATIshikawa_CG10140 and ATIshikawa_CG10200 and ATIshikawa_CG10300 and ATIshikawa_CG11170 and ATIshikawa_CG11340 and ATIshikawa_CG11350 and ATIshikawa_1G15610 and ATIshikawa_1G42930 and ATIshikawa_1G60460 and ATIshikawa_1G71010 and ATIshikawa_2G14360 and ATIshikawa_2G29790 and ATIshikawa_3G30240 and ATIshikawa_3G46160 and ATIshikawa_4G28850 and AtCg00070 and AtCg00080 and AtCg00220 and AtCg00300 and AtCg00550 and AtCg00560 and AtCg00570 and AtCg00690 and AtCg00700

938. photosystem II (PSII_h_EXP_437), EC 1.10.3.9
   2 H2O, water [chloroplast] + 4 H+, proton [chloroplast] + 4 Photon [chloroplast] + 2 Plastoquinone-9 [chloroplast] + 0.00586738 prot_G00210 [chloroplast] + 0.00847227 prot_G00221 [chloroplast] + 0.0043989 prot_G00256 [chloroplast] + 0.00851752 prot_G00338 [chloroplast] + 0.00354605 prot_G00504 [chloroplast] + 0.00411388 prot_G00621 [chloroplast] + 0.00334461 prot_G00713 [chloroplast] + 0.0106049 prot_G00799 [chloroplast] + 0.00721216 prot_G01132 [chloroplast] + 0.0170967 prot_G01548 [chloroplast] + 0.0118793 prot_G01577 [chloroplast] + 0.0254697 prot_G01602 [chloroplast] + 0.00330264 prot_G01630 [chloroplast] + 0.0112498 prot_G01666 [chloroplast] + 0.0033811 prot_G01706 [chloroplast] + 0.00150243 prot_P56781 [chloroplast] + 0.0025454 prot_P56782 [chloroplast] + 0.00239724 prot_P56790 [chloroplast] + 0.00163125 prot_P60129 [chloroplast] + 0.00139477 prot_P61839 [chloroplast] + 0.00161446 prot_P62095 [chloroplast] + 0.00152104 prot_P62100 [chloroplast] + 0.00138054 prot_P62109 [chloroplast] + 0.00172321 prot_P62113 [chloroplast] => O2, oxygen [chloroplast] + 4 H+, proton [thylakoidLumen] + 2 Plastoquinol-9 [chloroplast]
   Genes: ATIshikawa_CG10010 and ATIshikawa_CG10200 and ATIshikawa_CG10300 and ATIshikawa_CG11170 and ATIshikawa_CG11350 and ATIshikawa_CG11460 and ATIshikawa_1G15610 and ATIshikawa_1G42930 and ATIshikawa_1G60460 and ATIshikawa_1G71010 and ATIshikawa_2G14360 and ATIshikawa_2G29790 and ATIshikawa_3G30240 and ATIshikawa_3G46160 and ATIshikawa_4G28850 and AtCg00070 and AtCg00080 and AtCg00220 and AtCg00300 and AtCg00550 and AtCg00560 and AtCg00570 and AtCg00690 and AtCg00700

939. photosystem II (PSII_h_EXP_438), EC 1.10.3.9
   2 H2O, water [chloroplast] + 4 H+, proton [chloroplast] + 4 Photon [chloroplast] + 2 Plastoquinone-9 [chloroplast] + 0.00586738 prot_G00210 [chloroplast] + 0.00847227 prot_G00221 [chloroplast] + 0.0043989 prot_G00256 [chloroplast] + 0.00851752 prot_G00338 [chloroplast] + 0.00354605 prot_G00504 [chloroplast] + 0.00411388 prot_G00621 [chloroplast] + 0.00334461 prot_G00713 [chloroplast] + 0.0106049 prot_G00799 [chloroplast] + 0.00721216 prot_G01132 [chloroplast] + 0.0033811 prot_G01571 [chloroplast] + 0.0118793 prot_G01577 [chloroplast] + 0.0254697 prot_G01602 [chloroplast] + 0.00330264 prot_G01630 [chloroplast] + 0.0170967 prot_G01661 [chloroplast] + 0.0112498 prot_G01666 [chloroplast] + 0.00150243 prot_P56781 [chloroplast] + 0.0025454 prot_P56782 [chloroplast] + 0.00239724 prot_P56790 [chloroplast] + 0.00163125 prot_P60129 [chloroplast] + 0.00139477 prot_P61839 [chloroplast] + 0.00161446 prot_P62095 [chloroplast] + 0.00152104 prot_P62100 [chloroplast] + 0.00138054 prot_P62109 [chloroplast] + 0.00172321 prot_P62113 [chloroplast] => O2, oxygen [chloroplast] + 4 H+, proton [thylakoidLumen] + 2 Plastoquinol-9 [chloroplast]
   Genes: ATIshikawa_CG10010 and ATIshikawa_CG10200 and ATIshikawa_CG10300 and ATIshikawa_CG11170 and ATIshikawa_CG11340 and ATIshikawa_CG11470 and ATIshikawa_1G15610 and ATIshikawa_1G42930 and ATIshikawa_1G60460 and ATIshikawa_1G71010 and ATIshikawa_2G14360 and ATIshikawa_2G29790 and ATIshikawa_3G30240 and ATIshikawa_3G46160 and ATIshikawa_4G28850 and AtCg00070 and AtCg00080 and AtCg00220 and AtCg00300 and AtCg00550 and AtCg00560 and AtCg00570 and AtCg00690 and AtCg00700

940. photosystem II (PSII_h_EXP_439), EC 1.10.3.9
   2 H2O, water [chloroplast] + 4 H+, proton [chloroplast] + 4 Photon [chloroplast] + 2 Plastoquinone-9 [chloroplast] + 0.00586738 prot_G00210 [chloroplast] + 0.00847227 prot_G00221 [chloroplast] + 0.0043989 prot_G00256 [chloroplast] + 0.00851752 prot_G00338 [chloroplast] + 0.00354605 prot_G00504 [chloroplast] + 0.00411388 prot_G00621 [chloroplast] + 0.00334461 prot_G00713 [chloroplast] + 0.0106049 prot_G00799 [chloroplast] + 0.00721216 prot_G01132 [chloroplast] + 0.0170967 prot_G01548 [chloroplast] + 0.0118793 prot_G01573 [chloroplast] + 0.0109669 prot_G01615 [chloroplast] + 0.0033811 prot_G01624 [chloroplast] + 0.00330264 prot_G01630 [chloroplast] + 0.0112498 prot_G01666 [chloroplast] + 0.00150243 prot_P56781 [chloroplast] + 0.0025454 prot_P56782 [chloroplast] + 0.00239724 prot_P56790 [chloroplast] + 0.00163125 prot_P60129 [chloroplast] + 0.00139477 prot_P61839 [chloroplast] + 0.00161446 prot_P62095 [chloroplast] + 0.00152104 prot_P62100 [chloroplast] + 0.00138054 prot_P62109 [chloroplast] + 0.00172321 prot_P62113 [chloroplast] => O2, oxygen [chloroplast] + 4 H+, proton [thylakoidLumen] + 2 Plastoquinol-9 [chloroplast]
   Genes: ATIshikawa_CG10200 and ATIshikawa_CG10210 and ATIshikawa_CG10250 and ATIshikawa_CG11170 and ATIshikawa_CG11190 and ATIshikawa_CG11460 and ATIshikawa_1G15610 and ATIshikawa_1G42930 and ATIshikawa_1G60460 and ATIshikawa_1G71010 and ATIshikawa_2G14360 and ATIshikawa_2G29790 and ATIshikawa_3G30240 and ATIshikawa_3G46160 and ATIshikawa_4G28850 and AtCg00070 and AtCg00080 and AtCg00220 and AtCg00300 and AtCg00550 and AtCg00560 and AtCg00570 and AtCg00690 and AtCg00700

941. photosystem II (PSII_h_EXP_44), EC 1.10.3.9
   2 H2O, water [chloroplast] + 4 H+, proton [chloroplast] + 4 Photon [chloroplast] + 2 Plastoquinone-9 [chloroplast] + 0.00586738 prot_G00210 [chloroplast] + 0.00847227 prot_G00221 [chloroplast] + 0.0043989 prot_G00256 [chloroplast] + 0.00851752 prot_G00338 [chloroplast] + 0.00354605 prot_G00504 [chloroplast] + 0.00411388 prot_G00621 [chloroplast] + 0.00334461 prot_G00713 [chloroplast] + 0.00721216 prot_G01132 [chloroplast] + 0.0106338 prot_G01526 [chloroplast] + 0.0118793 prot_G01573 [chloroplast] + 0.00330264 prot_G01630 [chloroplast] + 0.0170967 prot_G01661 [chloroplast] + 0.0112498 prot_G01666 [chloroplast] + 0.0033811 prot_G01706 [chloroplast] + 0.0254697 prot_G01707 [chloroplast] + 0.00150243 prot_P56781 [chloroplast] + 0.0025454 prot_P56782 [chloroplast] + 0.00239724 prot_P56790 [chloroplast] + 0.00163125 prot_P60129 [chloroplast] + 0.00139477 prot_P61839 [chloroplast] + 0.00161446 prot_P62095 [chloroplast] + 0.00152104 prot_P62100 [chloroplast] + 0.00138054 prot_P62109 [chloroplast] + 0.00172321 prot_P62113 [chloroplast] => O2, oxygen [chloroplast] + 4 H+, proton [thylakoidLumen] + 2 Plastoquinol-9 [chloroplast]
   Genes: ATIshikawa_CG10200 and ATIshikawa_CG10250 and ATIshikawa_CG10510 and ATIshikawa_CG11170 and ATIshikawa_CG11340 and ATIshikawa_CG11350 and ATIshikawa_1G15610 and ATIshikawa_1G42930 and ATIshikawa_1G60460 and ATIshikawa_1G71010 and ATIshikawa_2G14360 and ATIshikawa_2G29790 and ATIshikawa_3G30240 and ATIshikawa_4G28850 and ATIshikawa_5G64990 and AtCg00070 and AtCg00080 and AtCg00220 and AtCg00300 and AtCg00550 and AtCg00560 and AtCg00570 and AtCg00690 and AtCg00700

942. photosystem II (PSII_h_EXP_440), EC 1.10.3.9
   2 H2O, water [chloroplast] + 4 H+, proton [chloroplast] + 4 Photon [chloroplast] + 2 Plastoquinone-9 [chloroplast] + 0.00586738 prot_G00210 [chloroplast] + 0.00847227 prot_G00221 [chloroplast] + 0.0043989 prot_G00256 [chloroplast] + 0.00851752 prot_G00338 [chloroplast] + 0.00354605 prot_G00504 [chloroplast] + 0.00411388 prot_G00621 [chloroplast] + 0.00334461 prot_G00713 [chloroplast] + 0.0106049 prot_G00799 [chloroplast] + 0.00721216 prot_G01132 [chloroplast] + 0.0033811 prot_G01571 [chloroplast] + 0.0118793 prot_G01573 [chloroplast] + 0.0109669 prot_G01615 [chloroplast] + 0.00330264 prot_G01630 [chloroplast] + 0.0112498 prot_G01666 [chloroplast] + 0.0170967 prot_G01700 [chloroplast] + 0.00150243 prot_P56781 [chloroplast] + 0.0025454 prot_P56782 [chloroplast] + 0.00239724 prot_P56790 [chloroplast] + 0.00163125 prot_P60129 [chloroplast] + 0.00139477 prot_P61839 [chloroplast] + 0.00161446 prot_P62095 [chloroplast] + 0.00152104 prot_P62100 [chloroplast] + 0.00138054 prot_P62109 [chloroplast] + 0.00172321 prot_P62113 [chloroplast] => O2, oxygen [chloroplast] + 4 H+, proton [thylakoidLumen] + 2 Plastoquinol-9 [chloroplast]
   Genes: ATIshikawa_CG10200 and ATIshikawa_CG10210 and ATIshikawa_CG10250 and ATIshikawa_CG11170 and ATIshikawa_CG11180 and ATIshikawa_CG11470 and ATIshikawa_1G15610 and ATIshikawa_1G42930 and ATIshikawa_1G60460 and ATIshikawa_1G71010 and ATIshikawa_2G14360 and ATIshikawa_2G29790 and ATIshikawa_3G30240 and ATIshikawa_3G46160 and ATIshikawa_4G28850 and AtCg00070 and AtCg00080 and AtCg00220 and AtCg00300 and AtCg00550 and AtCg00560 and AtCg00570 and AtCg00690 and AtCg00700